KBase model GCF_000260985.3: genome-scale metabolic model of Methylophaga nitratireducenticrescens

The model has 999 reactions, 957 metabolites and 664 genes. Metabolites by compartment: cytosol 889, extracellular space 68.
The model file names no subsystems; reactions are grouped by the subsystem or pathway that their identifiers have in BiGG, VMH, KEGG or MetaCyc, so a group may be only a fragment of its pathway.

Subsystems (reactions, genes):
- Reactions with no subsystem: 208, 183
- Exchange and demand reactions: 71, 0
- Glycerophospholipid metabolism: 58, 15
- Purine metabolism: 46, 34
- Transport: 45, 25
- Pyrimidine metabolism: 33, 27
- Porphyrin and chlorophyll metabolism: 29, 22
- Fatty acid biosynthesis: 29, 13
- Phenylalanine, tyrosine and tryptophan biosynthesis: 19, 17
- Glycine, serine and threonine metabolism: 19, 17
- Glycolysis / Gluconeogenesis: 18, 23
- Lipopolysaccharide biosynthesis: 18, 12
- Arginine and proline metabolism: 17, 15
- Transport, Inner Membrane: 16, 7
- Folate biosynthesis: 15, 11
- Cysteine and methionine metabolism: 14, 16
- Ubiquinone and other terpenoid-quinone biosynthesis: 14, 13
- Alanine, aspartate and glutamate metabolism: 13, 16
- Terpenoid backbone biosynthesis: 12, 8
- Pantothenate and CoA biosynthesis: 11, 9
- Histidine metabolism: 11, 14
- Pentose phosphate pathway: 11, 12
- Pyruvate metabolism: 10, 12
- Nicotinate and nicotinamide metabolism: 10, 7
- Lipopolysaccharide Biosynthesis / Recycling: 10, 2
- Glyoxylate and dicarboxylate metabolism: 10, 13
- Riboflavin metabolism: 9, 5
- Nitrogen metabolism: 9, 13
- Lysine biosynthesis: 9, 6
- Oxidative Phosphorylation: 8, 21
- Citrate cycle (TCA cycle): 8, 8
- One carbon pool by folate: 8, 6
- Valine, leucine and isoleucine biosynthesis: 8, 8
- Peptidoglycan biosynthesis: 7, 5
- Amino sugar and nucleotide sugar metabolism: 7, 10
- Inorganic Ion Transport and Metabolism: 6, 13
- Streptomycin biosynthesis: 6, 9
- Vitamin B6 metabolism: 6, 9
- Thiamine metabolism: 6, 4
- Starch and sucrose metabolism: 6, 4
- Methane metabolism: 6, 11
- Glutathione metabolism: 5, 7
- Cofactor and Prosthetic Group Biosynthesis: 5, 6
- Fructose and mannose metabolism: 5, 10
- Carbon fixation in photosynthetic organisms: 5, 9
- Fatty acid elongation: 5, 1
- Valine, leucine and isoleucine degradation: 5, 2
- beta-Alanine metabolism: 4, 5
- Propanoate metabolism: 4, 2
- Carotenoid biosynthesis: 3, 2
- Sulfur metabolism: 3, 4
- D-Alanine metabolism: 3, 2
- Citric Acid Cycle: 3, 3
- Biotin metabolism: 3, 3
- Cysteine Metabolism: 2, 3
- Alternate Carbon Metabolism: 2, 2
- Lipid A-core biosynthesis (E. coli K-12): 2, 3
- Transport, Vacuolar: 2, 1
- Inositol phosphate metabolism: 2, 2
- Galactose metabolism: 2, 6
- superpathway of chorismate metabolism: 2, 1
- Lysine degradation: 2, 1
- D-Glutamine and D-glutamate metabolism: 2, 2
- adenosylcobalamin biosynthesis II (aerobic): 2, 1
- aerobic respiration I (cytochrome c): 2, 4
- Phenylalanine metabolism: 2, 4
- Transport, extracellular: 2, 1
- long-chain fatty acid activation: 2, 2
- Glycerolipid metabolism: 2, 2
- Biosynthesis of siderophore group nonribosomal peptides: 1, 2
- superpathway of (Kdo)2-lipid A biosynthesis: 1, 1
- (aminomethyl)phosphonate degradation: 1, 1
- Taurine and hypotaurine metabolism: 1, 1
- Purine and Pyrimidine Biosynthesis: 1, 2
- poly(ribitol phosphate) wall teichoic acid biosynthesis I (B. subtilis): 1, 1
- Cyanoamino acid metabolism: 1, 1
- Teichoic acid biosynthesis: 1, 1
- superpathway of phospholipid biosynthesis I (bacteria): 1, 2
- Peptidoglycan Metabolism: 1, 1
- Pentose and glucuronate interconversions: 1, 2
- superoxide radicals degradation: 1, 2
- TCA cycle VII (acetate-producers): 1, 1
- Oxidoreduction of electron transfer metabolites: 1, 15
- rubber biosynthesis: 1, 1
- glycerol degradation V: 1, 2
- heterolactic fermentation: 1, 1
- ATP biosynthesis: 1, 5
- Butanoate metabolism: 1, 2
- superpathway of methylglyoxal degradation: 1, 1
- ophiobolin F biosynthesis: 1, 1
- Quinone Biosynthesis: 1, 1
- Carbon fixation pathways in prokaryotes: 1, 2
- Channel-type facilitator: 1, 3
- Nucleotide Metabolism: 1, 1
- Aminobenzoate degradation: 1, 2
- superpathway of histidine, purine, and pyrimidine biosynthesis: 1, 2
- Fatty Acid Degradation: 1, 1
- Transport, Outer Membrane Porin: 1, 4
- Respiration: 1, 2
- pentose phosphate pathway (oxidative branch) I: 1, 1
- Transport, periplasmatic: 1, 2
- Fatty acid activation: 1, 2
- L-leucine degradation I: 1, 0
- Valine, leucine, and isoleucine metabolism: 1, 0
- L-isoleucine degradation I: 1, 0
- Lipids: 1, 0
- Fatty acid synthesis: 1, 0
- L-lysine biosynthesis I: 1, 0
- Threonine and Lysine Metabolism: 1, 0

Biomass reaction GramNegativeBiomass auto biomass: 35.5403 H2O + 40.1102 ATP + 0.00309647 NAD + 0.00309647 NADP + 0.00309647 CoA + 0.00309647 FAD + 0.00309647 Pyridoxal phosphate + 0.00309647 S-Adenosyl-L-methionine + 0.219088 L-Glutamate + 0.00309647 Heme + 0.00309647 Mn2+ + 0.50987 Glycine + 0.00309647 Zn2+ + 0.427934 L-Alanine + 0.135407 GTP + 0.285438 L-Lysine + 0.200831 L-Aspartate + 0.00309647 GSH + 0.00309647 Sulfate + 0.246697 L-Arginine + 0.0841036 CTP + 0.219088 L-Glutamine + 0.179456 L-Serine + 0.00309647 TPP + 0.00309647 Cu2+ + 0.127801 L-Methionine + 0.0908319 UTP + 0.00309647 Ca2+ + 0.0472019 L-Tryptophan + 0.154519 L-Phenylalanine + 0.120677 L-Tyrosine + 0.0761465 L-Cysteine + 0.00309647 Tetrahydrofolate + 0.00309647 Cl- + 0.375389 L-Leucine + 0.0177198 dATP + 0.00309647 Putrescine + 0.0792636 L-Histidine + 0.184355 L-Proline + 0.200831 L-Asparagine + 0.00309647 Co2+ + 0.352233 L-Valine + 0.211073 L-Threonine + 0.00309647 Calomide + 0.00309647 10-Formyltetrahydrofolate + 0.00309647 K+ + 0.00309647 Riboflavin + 0.0143233 dGTP + 0.00309647 Mg + 0.00309647 Spermidine + 0.241799 L-Isoleucine + 0.00309647 5-Methyltetrahydrofolate + 0.0143233 dCTP + 0.0177198 TTP + 0.00309647 Siroheme + 0.0250106 Bactoprenyl diphosphate + 0.00309647 Fe2+ + 0.00309647 fe3 + 0.00309647 ACP + 0.00309647 2-Demethylmenaquinone 8 + 0.0250106 core oligosaccharide lipid A + 0.00309647 Menaquinone 8 + 0.010648 phosphatidylethanolamine dioctadecanoyl + 0.010648 Phosphatidylglycerol dioctadecanoyl + 0.00309647 Ubiquinone-8 + 0.0250106 Peptidoglycan polymer (n subunits) + 0.010648 Diisoheptadecanoylphosphatidylethanolamine + 0.010648 Dianteisoheptadecanoylphosphatidylethanolamine + 0.010648 Diisoheptadecanoylphosphatidylglycerol + 0.010648 Dianteisoheptadecanoylphosphatidylglycerol + 0.010648 Stearoylcardiolipin (B. subtilis) + 0.010648 Isoheptadecanoylcardiolipin (B. subtilis) + 0.010648 Anteisoheptadecanoylcardiolipin (B. subtilis) + Protein biosynthesis + DNA replication + RNA transcription => 40 ADP + 39.9969 Phosphate + 0.484604 PPi + 40 H+ + 0.00309647 Dimethylbenzimidazole + 0.00309647 Cobinamide + Biomass + 0.00309647 apo-ACP + 0.0250106 Peptidoglycan polymer (n-1 subunits)